AGORA2 Escherichia coli 88 1042: ROS detoxification
Organism: Escherichia coli 88 1042
3 reactions and 12 genes.

reaction | equation | compartment | EC | gene rule | PMID
Superoxide Dismutase | 2 proton + 2 superoxide → Hydrogen peroxide + O2 | cytosol | 1.15.1.1 | EC881042_RS01970 or (WP_000007283.1 or EC881042_RS13690) or (EC881042_RS18575 or EC881042_RS13735) or WP_001297064.1 or WP_001296937.1 | -
hydrogen peroxide reductase (thioredoxin) | Hydrogen peroxide + Reduced thioredoxin → 2 Water + Oxidized thioredoxin | cytosol | 1.11.1.7 | EC881042_RS02590 | -
Hydrogen-Peroxide:Hydrogen-Peroxide Oxidoreductase Ec:1.11.1.6 | 2 Hydrogen peroxide → 2 Water + O2 | cytosol | 1.11.1.6 | (WP_000488340.1 or EC881042_RS01765 or EC881042_RS18095 or EC881042_RS13310) or (EC881042_RS01765 or WP_000488340.1 or EC881042_RS18095 or EC881042_RS13310) | -

Genes: EC881042_RS01970, WP_000007283.1, EC881042_RS13690, EC881042_RS18575, EC881042_RS13735, WP_001297064.1, WP_001296937.1, EC881042_RS02590, WP_000488340.1, EC881042_RS01765, EC881042_RS18095, EC881042_RS13310